One subsystem of AGORA2 Clostridium perfringens ATCC 13124, a genome-scale metabolic model of Clostridium perfringens ATCC 13124, version 2.01: 11 reactions and 15 genes.

1. aspartate-semialdehyde dehydrogenase, EC 1.2.1.11
   L-Aspartate 4-semialdehyde + NADP+ + phosphate <-> 4-Phospho-L-aspartate + H+ + NADPH  (cytosol)
   Genes: 195103.1.2100_2.peg

2. aspartate kinase, EC 2.7.2.4
   L-aspartate + ATP <-> 4-Phospho-L-aspartate + ADP  (cytosol)
   Genes: 195103.1.1876.peg

3. Choline sulfate sulfohydrolase, EC 3.1.6.6
   Choline sulfate + H2O -> Choline + H+ + sulfate  (cytosol)
   Genes: g.203.peg.163 or g.203.peg.1447

4. choline dehydrogenase, EC 1.1.1.-, 1.1.1.1
   Choline + NAD+ -> betaine aldehyde + H+ + NADH  (cytosol)
   Genes: g.203.peg.1078 or g.203.peg.2690

5. glycine cleavage complex, EC 2.1.2.10
   S-Aminomethyldihydrolipoylprotein + 5,6,7,8-Tetrahydrofolate -> Dihydrolipolprotein + 5,10-Methylenetetrahydrofolate + Ammonium  (cytosol)
   Genes: g.203.peg.2558

6. Phosphoserine Phosphatase (L-Serine), EC 3.1.3.3
   H2O + O-Phospho-L-serine -> phosphate + L-serine  (cytosol)
   Genes: 195103.1.1330_4.peg or 195103.1.221_4.peg or 195103.1.2252_4.peg or 195103.1.228_4.peg

7. L-Serine hydro-lyase (adding homocysteine)
   Hydrogen sulfide + L-serine -> L-cysteine + H2O  (cytosol)
   Genes: g.203.peg.860

8. glycine hydroxymethyltransferase
   L-serine + 5,6,7,8-Tetrahydrofolate -> Glycine + H2O + 5,10-Methylenetetrahydrofolate  (cytosol)
   Genes: 195103.1.2124.peg

9. Glycine N-Methyltransferase, EC 2.1.1.156, 2.1.1.162, 2.1.1.20
   S-Adenosyl-L-methionine + Glycine -> S-Adenosyl-L-homocysteine + H+ + Sarcosine  (cytosol)

10. serine-pyruvate aminotransferase, EC 2.6.1.51
   Pyruvate + L-serine <-> L-alanine + 3-hydroxypyruvate  (cytosol)
   Genes: g.203.peg.2767 and unknown gene

11. L-Threonine Deaminase, EC 4.3.1.19
   L-threonine -> 2-Oxobutanoate + Ammonium  (cytosol)
   Genes: 195103.1.1323_2.peg

Genes: 195103.1.2100_2.peg, 195103.1.1876.peg, g.203.peg.1078, g.203.peg.2690, g.203.peg.163, g.203.peg.1447, g.203.peg.860, g.203.peg.2558, 195103.1.2124.peg, 195103.1.1330_4.peg, 195103.1.221_4.peg, 195103.1.2252_4.peg, 195103.1.228_4.peg, g.203.peg.2767, 195103.1.1323_2.peg

Subsystem: Glycine, serine, alanine, and threonine metabolism